One subsystem of Gemmata_massiliana (AuReMe/HoloInteract), a genome-scale metabolic model of Gemmata massiliana: 3 reactions and 6 genes.

- tetrahydromethanopterin + a formylmethanofuran + H+ <-> 5-formyl-tetrahydromethanopterin + a methanofuran in the cytosol. formylmethanofuran--tetrahydromethanopterin N-formyltransferase, encoded by (SOIL9_RS15965) or (SOIL9_RS34895).
- 5,10-methenyltetrahydromethanopterin + H2O <-> H+ + 5-formyl-tetrahydromethanopterin in the cytosol. methenyltetrahydromethanopterin cyclohydrolase, encoded by SOIL9_RS28915.
- 2 an oxidized ferredoxin [iron-sulfur] cluster + a formylmethanofuran + H2O <-> 2 a reduced ferredoxin [iron-sulfur] cluster + a methanofuran + CO2 + H+ in the cytosol. formylmethanofuran dehydrogenase subunit C, encoded by (SOIL9_RS34970) or (SOIL9_RS29790) or (SOIL9_RS23630).

Subsystem: methoxylated aromatic compound degradation II